GCA_900637515.1 (dienerlab/2026_strain_course): acrylate degradation
Organism: an organism or community that the file does not name
3 reactions and 1 gene.

- NAD + CoA + 3-Oxopropanoate => CO2 + NADH + Acetyl-CoA in the cytosol. 3-Oxopropanoate:NAD+ oxidoreductase (decarboxylating, CoA-acetylating) (EC 1.2.1.18), encoded by LR134375_1_1434. KEGG R00705; MetaNetX MNXR101665.
- NADP + CoA + 3-Oxopropanoate => CO2 + NADPH + Acetyl-CoA in the cytosol. 3-Oxopropanoate:NADP+ oxidoreductase (decarboxylating, CoA-acetylating) (EC 1.2.1.18), encoded by LR134375_1_1434. KEGG R00706; MetaNetX MNXR106650.
- NADP + CoA + 3-Oxopropanoate <=> H+ + NADPH + Malonyl-CoA in the cytosol. 3-oxopropanoate:NADP+ oxidoreductase (CoA-malonylating) (EC 1.2.1.18), encoded by LR134375_1_1434. KEGG R00740; MetaNetX MNXR106663.